A KEGG organism pathway
Organism: Stenotrophomonas sp. SBJS02 (Prokaryotes > Bacteria > other Gammaproteobacteria > Stenotrophomonas)
Projected from a reference pathway through KEGG orthologs, so not all of it need apply to this organism.

## Reaction sequence 1
Step 1: Oxaloacetate + Propanoyl-CoA <=> 2-Methylcitrate. 2-Methylcitrate + CoA <=> Propanoyl-CoA + Oxaloacetate + H2O (R00931, EC 2.3.3.5). Catalysed by 2-methylcitrate synthase: prpC (FQS62_016780).
Step 2: 2-Methylcitrate => 2-Methyl-trans-aconitate. 2-Methylcitrate <=> 2-Methyl-trans-aconitate + H2O (R11263, EC 4.2.1.117). Catalysed by 2-methylcitrate dehydratase (2-methyl-trans-aconitate forming): acnD (FQS62_016775).
Step 3: 2-Methyl-trans-aconitate <=> (Z)-But-2-ene-1,2,3-tricarboxylate (R11264, EC 5.3.3.-). Catalysed by 2-methylaconitate isomerase: prpF (FQS62_016760).
  Alternative to steps 2-3: 2-Methylcitrate => (Z)-But-2-ene-1,2,3-tricarboxylate. 2-Methylcitrate <=> (Z)-But-2-ene-1,2,3-tricarboxylate + H2O (R04424, EC 4.2.1.79). Catalysed by 2-methylcitrate dehydratase: FQS62_016755.
Step 4: (Z)-But-2-ene-1,2,3-tricarboxylate <=> (2S,3R)-3-Hydroxybutane-1,2,3-tricarboxylate. (2S,3R)-3-Hydroxybutane-1,2,3-tricarboxylate <=> (Z)-But-2-ene-1,2,3-tricarboxylate + H2O (R04425, EC 4.2.1.99). Catalysed by aconitate hydratase 2 / 2-methylisocitrate dehydratase: acnB (FQS62_010350); aconitate hydratase A / 2-methylisocitrate dehydratase: acnA (FQS62_010335).
Step 5: (2S,3R)-3-Hydroxybutane-1,2,3-tricarboxylate <=> Succinate. (2S,3R)-3-Hydroxybutane-1,2,3-tricarboxylate <=> Pyruvate + Succinate (R00409, EC 4.1.3.30). Catalysed by isocitrate/methylisocitrate lyase: aceA (FQS62_001080); methylisocitrate lyase: prpB (FQS62_016785).
Step 6: Succinate => Fumarate. Quinone + Succinate <=> Hydroquinone + Fumarate (R02164, EC 1.3.5.1). Catalysed by succinate dehydrogenase flavoprotein subunit: sdhA (FQS62_008680); succinate dehydrogenase iron-sulfur subunit: FQS62_008685; succinate dehydrogenase cytochrome b subunit: sdhC (FQS62_008670); succinate dehydrogenase membrane anchor subunit: sdhD (FQS62_008675).
Step 7: Fumarate => (S)-Malate. (S)-Malate <=> Fumarate + H2O (R01082, EC 4.2.1.2). Catalysed by fumarate hydratase, class I: FQS62_014890; fumarate hydratase, class II: FQS62_014740.
Step 8: (S)-Malate => Oxaloacetate. (S)-Malate + NAD+ <=> Oxaloacetate + NADH + H+ (R00342, EC 1.1.1.37). Catalysed by malate dehydrogenase: FQS62_004210. Alternatively: (S)-Malate + Quinone <=> Oxaloacetate + Hydroquinone (R00361, EC 1.1.5.4). Catalysed by malate dehydrogenase (quinone): mqo (FQS62_005800).

## Further reactions
  Propenoyl-CoA <=> 3-Hydroxypropionyl-CoA. 3-Hydroxypropionyl-CoA <=> Propenoyl-CoA + H2O (R03045, EC 4.2.1.17). Catalysed by 3-hydroxyacyl-CoA dehydrogenase / enoyl-CoA hydratase / 3-hydroxybutyryl-CoA epimerase: FQS62_016560.
  3-Oxopropanoate => Acetyl-CoA. 3-Oxopropanoate + CoA + NAD+ <=> Acetyl-CoA + CO2 + NADH + H+ (R00705, EC 1.2.1.18, 1.2.1.27). Catalysed by malonate-semialdehyde dehydrogenase (acetylating) / methylmalonate-semialdehyde dehydrogenase: FQS62_001225.
  3-Oxopropanoate => Acetyl-CoA. 3-Oxopropanoate + CoA + NADP+ <=> Acetyl-CoA + CO2 + NADPH + H+ (R00706, EC 1.2.1.18). Catalysed by malonate-semialdehyde dehydrogenase (acetylating) / methylmalonate-semialdehyde dehydrogenase: FQS62_001225.
  Propanoyl-CoA <=> Propionyladenylate. Propionyladenylate + CoA <=> AMP + Propanoyl-CoA (R00926, EC 6.2.1.1, 6.2.1.17). Catalysed by acetyl-CoA synthetase: acs (FQS62_021830); propionyl-CoA synthetase: prpE (FQS62_004220).
  Propionyladenylate <=> Propanoate. ATP + Propanoate <=> Diphosphate + Propionyladenylate (R01354, EC 6.2.1.1, 6.2.1.17). Catalysed by acetyl-CoA synthetase: acs; propionyl-CoA synthetase: prpE.
  Thiamin diphosphate + 2-Oxobutanoate => 2-(alpha-Hydroxypropyl)thiamine diphosphate. 2-Oxobutanoate + Thiamin diphosphate <=> 2-(alpha-Hydroxypropyl)thiamine diphosphate + CO2 (R10996, EC 1.2.4.4). Catalysed by 2-oxoisovalerate dehydrogenase E1 component subunit alpha: pdhA (FQS62_020470); 2-oxoisovalerate dehydrogenase E1 component subunit beta: FQS62_020475; 2-oxoisovalerate dehydrogenase E1 component: FQS62_014810.
  2-(alpha-Hydroxypropyl)thiamine diphosphate + Enzyme N6-(lipoyl)lysine <=> Enzyme N6-(S-propyldihydrolipoyl)lysine + Thiamin diphosphate (R10997, EC 1.2.4.4). Catalysed by 2-oxoisovalerate dehydrogenase E1 component subunit alpha: pdhA; 2-oxoisovalerate dehydrogenase E1 component subunit beta: FQS62_020475; 2-oxoisovalerate dehydrogenase E1 component: FQS62_014810.
  Enzyme N6-(dihydrolipoyl)lysine => Enzyme N6-(lipoyl)lysine. Enzyme N6-(dihydrolipoyl)lysine + NAD+ <=> Enzyme N6-(lipoyl)lysine + NADH + H+ (R07618, EC 1.8.1.4). Catalysed by dihydrolipoyl dehydrogenase: lpdA (FQS62_014770), lpdA (FQS62_019420).
  Propenoyl-CoA => Propanoyl-CoA. Propanoyl-CoA + NADP+ <=> Propenoyl-CoA + NADPH + H+ (R00919, EC 1.3.1.-). Catalysed by acrylyl-CoA reductase (NADPH): FQS62_014260, FQS62_016715.
  3-Oxopropanoate <=> beta-Alanine. L-Alanine + 3-Oxopropanoate <=> Pyruvate + beta-Alanine (R00907, EC 2.6.1.18). Catalysed by beta-alanine--pyruvate transaminase: FQS62_007560.
  beta-Alanine <=> 3-Oxopropanoate. beta-Alanine + 2-Oxoglutarate <=> 3-Oxopropanoate + L-Glutamate (R00908, EC 2.6.1.19). Catalysed by 4-aminobutyrate aminotransferase / (S)-3-amino-2-methylpropionate transaminase / 5-aminovalerate transaminase: FQS62_006810.
  Acetyl-CoA => Malonyl-CoA. ATP + Acetyl-CoA + HCO3- <=> ADP + Orthophosphate + Malonyl-CoA (R00742, EC 6.4.1.2). Catalysed by acetyl-CoA carboxylase, biotin carboxylase subunit: accC (FQS62_020000); acetyl-CoA carboxylase carboxyl transferase subunit alpha: FQS62_007155; acetyl-CoA carboxylase carboxyl transferase subunit beta: accD (FQS62_015850); acetyl-CoA carboxylase biotin carboxyl carrier protein: accB (FQS62_019995).
  (S)-Methylmalonate semialdehyde => Propanoyl-CoA. (S)-Methylmalonate semialdehyde + CoA + NAD+ <=> Propanoyl-CoA + CO2 + NADH + H+ (R00935, EC 1.2.1.27). Catalysed by malonate-semialdehyde dehydrogenase (acetylating) / methylmalonate-semialdehyde dehydrogenase: FQS62_001225.
  Succinate <=> Succinyl-CoA. ATP + Succinate + CoA <=> ADP + Orthophosphate + Succinyl-CoA (R00405, EC 6.2.1.5). Catalysed by succinyl-CoA synthetase alpha subunit: sucD (FQS62_017600); succinyl-CoA synthetase beta subunit: sucC (FQS62_017605).

This pathway is Propanoate metabolism - Stenotrophomonas sp. SBJS02.
KEGG pathway stej00640
Class: Metabolism > Carbohydrate metabolism

## Modules complete in this genome
  Methylcitrate cycle (M00982)
